Glycerophospholipid metabolism in Anaerotignum lactatifermentans DSM 14214
Subsystem of EMBL GEMs Anaerotignum lactatifermentans DSM 14214, a genome-scale metabolic model of Anaerotignum lactatifermentans DSM 14214. It holds 64 reactions and 7 genes.
The model file names no subsystems; reactions are grouped by the subsystem or pathway that their identifiers have in BiGG, VMH, KEGG or MetaCyc, so a group may be only a fragment of its pathway.

reaction | equation | compartment | EC | gene rule | PMID
2-acyl-glycerophospho-ethanolamine acyltransferase (n-C12:0) | 2-Acyl-sn-glycero-3-phosphoethanolamine (n-C12:0) + ATP + Dodecanoate (n-C12:0) → AMP + Phosphatidylethanolamine (didodecanoyl, n-C12:0) + Diphosphate | cytosol | - | - | -
2-acyl-glycerophospho-ethanolamine acyltransferase (n-C14:0) | 2-Acyl-sn-glycero-3-phosphoethanolamine (n-C14:0) + ATP + Tetradecanoate (n-C14:0) → AMP + Phosphatidylethanolamine (ditetradecanoyl, n-C14:0) + Diphosphate | cytosol | - | - | -
2-acyl-glycerophospho-ethanolamine acyltransferase (n-C14:1) | 2-Acyl-sn-glycero-3-phosphoethanolamine (n-C14:1) + ATP + Tetradecenoate (n-C14:1) → AMP + Phosphatidylethanolamine (ditetradec-7-enoyl, n-C14:1) + Diphosphate | cytosol | - | - | -
2-acyl-glycerophospho-ethanolamine acyltransferase (n-C16:0) | 2-Acyl-sn-glycero-3-phosphoethanolamine (n-C16:0) + ATP + Hexadecanoate (n-C16:0) → AMP + Phosphatidylethanolamine (dihexadecanoyl, n-C16:0) + Diphosphate | cytosol | 2.3.1.40 | - | -
2-acyl-glycerophospho-ethanolamine acyltransferase (n-C18:0) | 2-Acyl-sn-glycero-3-phosphoethanolamine (n-C18:0) + ATP + Octadecanoate (n-C18:0) → AMP + Phosphatidylethanolamine (dioctadecanoyl, n-C18:0) + Diphosphate | cytosol | 2.3.1.40 | - | -
2-acyl-glycerophospho-ethanolamine acyltransferase (n-C18:1) | 2-Acyl-sn-glycero-3-phosphoethanolamine (n-C18:1) + ATP + Octadecenoate (n-C18:1) → AMP + Phosphatidylethanolamine (dioctadec-11-enoyl, n-C18:1) + Diphosphate | cytosol | - | - | -
2-acyl-glycerophospho-glycerol acyltransferase (n-C14:0) | 2-Acyl-sn-glycero-3-phosphoglycerol (n-C14:0) + ATP + Tetradecanoate (n-C14:0) → AMP + Phosphatidylglycerol (ditetradecanoyl, n-C14:0) + Diphosphate | cytosol | - | - | -
2-acyl-glycerophospho-glycerol acyltransferase (n-C18:0) | 2-Acyl-sn-glycero-3-phosphoglycerol (n-C18:0) + ATP + Octadecanoate (n-C18:0) → AMP + Phosphatidylglycerol (dioctadecanoyl, n-C18:0) + Diphosphate | cytosol | - | - | -
Diacylglycerol kinase (n-C12:0) | 1,2-Diacyl-sn-glycerol (didodecanoyl, n-C12:0) + ATP → ADP + H+ + 1,2-didodecanoyl-sn-glycerol 3-phosphate | cytosol | - | - | -
CDP-diacylglycerol synthetase (n-C12:0) | CTP + H+ + 1,2-didodecanoyl-sn-glycerol 3-phosphate → CDP-1,2-didodecanoylglycerol + Diphosphate | cytosol | 2.7.7.41 | WP_072852452.1 or WP_084730606.1 | -
Phosphatidylglycerol synthase (n-C12:0) | CDP-1,2-didodecanoylglycerol + Glycerol 3-phosphate → CMP + H+ + Phosphatidylglycerophosphate (didodecanoyl, n-C12:0) | cytosol | 2.7.8.5 | WP_072852670.1 | -
Phosphatidylglycerol phosphate phosphatase (n-C14:0) | H2O + Phosphatidylglycerophosphate (didodecanoyl, n-C12:0) → Phosphatidylglycerol (didodecanoyl, n-C12:0) + Phosphate | cytosol | 3.1.3.27 | - | -
Glycerol-3-phosphate acyltransferase (C12:0) | Dodecanoyl-ACP (n-C12:0ACP) + Glycerol 3-phosphate → 1-dodecanoyl-sn-glycerol 3-phosphate + Acyl carrier protein | cytosol | 2.3.1.15 | WP_072853303.1 | -
1-tetradecanoyl-sn-glycerol 3-phosphate O-acyltransferase (n-C12:0) | 1-dodecanoyl-sn-glycerol 3-phosphate + Dodecanoyl-ACP (n-C12:0ACP) → Acyl carrier protein + 1,2-didodecanoyl-sn-glycerol 3-phosphate | cytosol | 2.3.1.51 | - | -
Glycerol-3-phosphate acyltransferase (C14:0) | Glycerol 3-phosphate + Myristoyl-ACP (n-C14:0ACP) → 1-tetradecanoyl-sn-glycerol 3-phosphate + Acyl carrier protein | cytosol | 2.3.1.15 | WP_072853303.1 | -
1-tetradecanoyl-sn-glycerol 3-phosphate O-acyltransferase (n-C14:0) | 1-tetradecanoyl-sn-glycerol 3-phosphate + Myristoyl-ACP (n-C14:0ACP) → Acyl carrier protein + 1,2-ditetradecanoyl-sn-glycerol 3-phosphate | cytosol | 2.3.1.51 | - | -
CDP-diacylglycerol synthetase (n-C14:0) | CTP + H+ + 1,2-ditetradecanoyl-sn-glycerol 3-phosphate → CDP-1,2-ditetradecanoylglycerol + Diphosphate | cytosol | 2.7.7.41 | WP_072852452.1 or WP_084730606.1 | -
Phosphatidylglycerol synthase (n-C14:0) | CDP-1,2-ditetradecanoylglycerol + Glycerol 3-phosphate → CMP + H+ + Phosphatidylglycerophosphate (ditetradecanoyl, n-C14:0) | cytosol | - | WP_072852670.1 | -
Glycerol-3-phosphate acyltransferase (C16:0) | Glycerol 3-phosphate + Palmitoyl-ACP (n-C16:0ACP) → 1-hexadecanoyl-sn-glycerol 3-phosphate + Acyl carrier protein | cytosol | 2.3.1.15 | WP_072853303.1 | -
1-hexadecanoyl-sn-glycerol 3-phosphate O-acyltransferase (n-C16:0) | 1-hexadecanoyl-sn-glycerol 3-phosphate + Palmitoyl-ACP (n-C16:0ACP) → Acyl carrier protein + 1,2-dihexadecanoyl-sn-glycerol 3-phosphate | cytosol | 2.3.1.51 | INF29_RS03765 [WP_072850709_1] | -
CDP-diacylglycerol synthetase (n-C16:0) | CTP + H+ + 1,2-dihexadecanoyl-sn-glycerol 3-phosphate → CDP-1,2-dihexadecanoylglycerol + Diphosphate | cytosol | 2.7.7.41 | WP_072852452.1 or WP_084730606.1 | -
Phosphatidylglycerol synthase (n-C16:0) | CDP-1,2-dihexadecanoylglycerol + Glycerol 3-phosphate → CMP + H+ + Phosphatidylglycerophosphate (dihexadecanoyl, n-C16:0) | cytosol | 2.7.8.5 | WP_072852670.1 | -
Phosphatidylglycerol phosphate phosphatase (n-C16:0) | H2O + Phosphatidylglycerophosphate (dihexadecanoyl, n-C16:0) → Phosphatidylglycerol (dihexadecanoyl, n-C16:0) + Phosphate | cytosol | 3.1.3.27 | - | -
Glycerol-3-phosphate acyltransferase (C16:1) | Glycerol 3-phosphate + Cis-hexadec-9-enoyl-[acyl-carrier protein] (n-C16:1) → 1-hexadec-9-enoyl-sn-glycerol 3-phosphate + Acyl carrier protein | cytosol | 2.3.1.15 | WP_072853303.1 | -
1-hexadec-7-enoyl-sn-glycerol 3-phosphate O-acyltransferase (n-C16:1) | 1-hexadec-9-enoyl-sn-glycerol 3-phosphate + Cis-hexadec-9-enoyl-[acyl-carrier protein] (n-C16:1) → Acyl carrier protein + 1,2-dihexadec-9-enoyl-sn-glycerol 3-phosphate | cytosol | 2.3.1.51 | INF29_RS03765 [WP_072850709_1] | -
Glycerol-3-phosphate acyltransferase (C18:0) | Glycerol 3-phosphate + Octadecanoyl-ACP (n-C18:0ACP) → 1-octadecanoyl-sn-glycerol 3-phosphate + Acyl carrier protein | cytosol | 2.3.1.15 | WP_072853303.1 | -
1-octadecanoyl-sn-glycerol 3-phosphate O-acyltransferase (n-C18:0) | 1-octadecanoyl-sn-glycerol 3-phosphate + Octadecanoyl-ACP (n-C18:0ACP) → Acyl carrier protein + 1,2-dioctadecanoyl-sn-glycerol 3-phosphate | cytosol | 2.3.1.51 | INF29_RS03765 [WP_072850709_1] | -
CDP-diacylglycerol synthetase (n-C18:0) | CTP + H+ + 1,2-dioctadecanoyl-sn-glycerol 3-phosphate → CDP-1,2-dioctadecanoylglycerol + Diphosphate | cytosol | 2.7.7.41 | WP_072852452.1 or WP_084730606.1 | -
Phosphatidylglycerol synthase (n-C18:0) | CDP-1,2-dioctadecanoylglycerol + Glycerol 3-phosphate → CMP + H+ + Phosphatidylglycerophosphate (dioctadecanoyl, n-C18:0) | cytosol | 2.7.8.5 | WP_072852670.1 | -
Glycerol-3-phosphate acyltransferase (C18:1) | Glycerol 3-phosphate + Cis-octadec-11-enoyl-[acyl-carrier protein] (n-C18:1) → 1-octadec-11-enoyl-sn-glycerol 3-phosphate + Acyl carrier protein | cytosol | 2.3.1.15 | WP_072853303.1 | -
1-octadec-7-enoyl-sn-glycerol 3-phosphate O-acyltransferase (n-C18:1) | 1-octadec-11-enoyl-sn-glycerol 3-phosphate + Cis-octadec-11-enoyl-[acyl-carrier protein] (n-C18:1) → Acyl carrier protein + 1,2-dioctadec-11-enoyl-sn-glycerol 3-phosphate | cytosol | 2.3.1.51 | INF29_RS03765 [WP_072850709_1] | -
CDP-diacylglycerol synthetase (n-C18:1) | CTP + H+ + 1,2-dioctadec-11-enoyl-sn-glycerol 3-phosphate → CDP-1,2-dioctadec-11-enoylglycerol + Diphosphate | cytosol | 2.7.7.41 | WP_072852452.1 or WP_084730606.1 | -
Phosphatidylglycerol synthase (n-C18:1) | CDP-1,2-dioctadec-11-enoylglycerol + Glycerol 3-phosphate → CMP + H+ + Phosphatidylglycerophosphate (dioctadec-11-enoyl, n-C18:1) | cytosol | 2.7.8.5 | WP_072852670.1 | -
Phosphatidylglycerol phosphate phosphatase (n-C18:1) | H2O + Phosphatidylglycerophosphate (dioctadec-11-enoyl, n-C18:1) → Phosphatidylglycerol (dioctadec-11-enoyl, n-C18:1) + Phosphate | cytosol | 3.1.3.27 | - | -
Glycerol-3-phosphate dehydrogenase (NAD) | Glycerol 3-phosphate + NAD+ ⇌ Dihydroxyacetone phosphate + H+ + NADH | cytosol | 1.1.1.94 | WP_072852863.1 | -
Phosphatidate phosphatase (periplasmic, n-C12:0) | H2O + 1,2-didodecanoyl-sn-glycerol 3-phosphate → 1,2-Diacyl-sn-glycerol (didodecanoyl, n-C12:0) + Phosphate | periplasm | - | - | -
Phosphatidylglycerol phosphate phosphatase (periplasm, n-C14:0) | H2O + Phosphatidylglycerophosphate (ditetradecanoyl, n-C14:0) → Phosphatidylglycerol (ditetradecanoyl, n-C14:0) + Phosphate | periplasm | - | - | -
Phospholipase A1 (phosphatidylglycerol, n-C14:0) (periplasm) | H2O + Phosphatidylglycerol (ditetradecanoyl, n-C14:0) → 2-Acyl-sn-glycero-3-phosphoglycerol (n-C14:0) + H+ + Tetradecanoate (n-C14:0) | periplasm | - | - | -
Phospholipase A2 (phosphatidylglycerol, n-C14:0) (periplasm) | H2O + Phosphatidylglycerol (ditetradecanoyl, n-C14:0) → 1-Acyl-sn-glycero-3-phosphoglycerol (n-C14:0) + H+ + Tetradecanoate (n-C14:0) | periplasm | - | - | -
Lysophospholipase L1 (2-acylglycerophosphoglycerol, n-C14:0) (periplasm) | 1-Acyl-sn-glycero-3-phosphoglycerol (n-C14:0) + H2O → Glycerophosphoglycerol + H+ + Tetradecanoate (n-C14:0) | periplasm | - | WP_072848701.1 | -
Phosphatidylglycerol phosphate phosphatase (periplasm, n-C16:0) | H2O + Phosphatidylglycerophosphate (dihexadecanoyl, n-C16:0) → Phosphatidylglycerol (dihexadecanoyl, n-C16:0) + Phosphate | periplasm | 3.1.3.27 | - | -
Phospholipase A2 (phosphatidylglycerol, n-C16:0) (periplasm) | H2O + Phosphatidylglycerol (dihexadecanoyl, n-C16:0) → 1-Acyl-sn-glycero-3-phosphoglycerol (n-C16:0) + H+ + Hexadecanoate (n-C16:0) | periplasm | - | - | -
Lysophospholipase L1 (2-acylglycerophosphoglycerol, n-C16:0) (periplasm) | 1-Acyl-sn-glycero-3-phosphoglycerol (n-C16:0) + H2O → Glycerophosphoglycerol + H+ + Hexadecanoate (n-C16:0) | periplasm | - | WP_072848701.1 | -
Phosphatidylglycerol phosphate phosphatase (periplasm, n-C18:0) | H2O + Phosphatidylglycerophosphate (dioctadecanoyl, n-C18:0) → Phosphatidylglycerol (dioctadecanoyl, n-C18:0) + Phosphate | periplasm | 3.1.3.27 | - | -
Phospholipase A1 (phosphatidylglycerol, n-C18:0) (periplasm) | H2O + Phosphatidylglycerol (dioctadecanoyl, n-C18:0) → 2-Acyl-sn-glycero-3-phosphoglycerol (n-C18:0) + H+ + Octadecanoate (n-C18:0) | periplasm | - | - | -
Phospholipase A2 (phosphatidylglycerol, n-C18:0) (periplasm) | H2O + Phosphatidylglycerol (dioctadecanoyl, n-C18:0) → 1-Acyl-sn-glycero-3-phosphoglycerol (n-C18:0) + H+ + Octadecanoate (n-C18:0) | periplasm | - | - | -
Lysophospholipase L1 (2-acylglycerophosphoglycerol, n-C18:0) (periplasm) | 1-Acyl-sn-glycero-3-phosphoglycerol (n-C18:0) + H2O → Glycerophosphoglycerol + H+ + Octadecanoate (n-C18:0) | periplasm | - | WP_072848701.1 | -
Phosphatidylglycerol phosphate phosphatase (periplasm, n-C18:1) | H2O + Phosphatidylglycerophosphate (dioctadec-11-enoyl, n-C18:1) → Phosphatidylglycerol (dioctadec-11-enoyl, n-C18:1) + Phosphate | periplasm | 3.1.3.27 | - | -
Phospholipase A2 (phosphatidylglycerol, n-C18:1) (periplasm) | H2O + Phosphatidylglycerol (dioctadec-11-enoyl, n-C18:1) → 1-Acyl-sn-glycero-3-phosphoglycerol (n-C18:1) + H+ + Octadecenoate (n-C18:1) | periplasm | - | - | -
Lysophospholipase L1 (2-acylglycerophosphoglycerol, n-C18:1) (periplasm) | 1-Acyl-sn-glycero-3-phosphoglycerol (n-C18:1) + H2O → Glycerophosphoglycerol + H+ + Octadecenoate (n-C18:1) | periplasm | - | WP_072848701.1 | -
Phospholipase A1 (phosphatidylethanolamine, n-C12:0) (periplasm) | H2O + Phosphatidylethanolamine (didodecanoyl, n-C12:0) → 2-Acyl-sn-glycero-3-phosphoethanolamine (n-C12:0) + Dodecanoate (n-C12:0) + H+ | periplasm | - | - | -
Phospholipase A1 (phosphatidylethanolamine, n-C14:0) (periplasm) | H2O + Phosphatidylethanolamine (ditetradecanoyl, n-C14:0) → 2-Acyl-sn-glycero-3-phosphoethanolamine (n-C14:0) + H+ + Tetradecanoate (n-C14:0) | periplasm | - | - | -
Phospholipase A1 (phosphatidylethanolamine, n-C14:1) (periplasm) | H2O + Phosphatidylethanolamine (ditetradec-7-enoyl, n-C14:1) → 2-Acyl-sn-glycero-3-phosphoethanolamine (n-C14:1) + H+ + Tetradecenoate (n-C14:1) | periplasm | - | - | -
Phospholipase A1 (phosphatidylethanolamine, n-C16:0) (periplasm) | H2O + Phosphatidylethanolamine (dihexadecanoyl, n-C16:0) → 2-Acyl-sn-glycero-3-phosphoethanolamine (n-C16:0) + H+ + Hexadecanoate (n-C16:0) | periplasm | 3.1.1.32 | - | -
Phospholipase A1 (phosphatidylethanolamine, n-C18:0) (periplasm) | H2O + Phosphatidylethanolamine (dioctadecanoyl, n-C18:0) → 2-Acyl-sn-glycero-3-phosphoethanolamine (n-C18:0) + H+ + Octadecanoate (n-C18:0) | periplasm | 3.1.1.32 | - | -
Phospholipase A1 (phosphatidylethanolamine, n-C18:1) (periplasm) | H2O + Phosphatidylethanolamine (dioctadec-11-enoyl, n-C18:1) → 2-Acyl-sn-glycero-3-phosphoethanolamine (n-C18:1) + H+ + Octadecenoate (n-C18:1) | periplasm | - | - | -
Phospholipase A2 (phosphatidate, n-C14:0) (periplasm) | H2O + 1,2-ditetradecanoyl-sn-glycerol 3-phosphate → 1-tetradecanoyl-sn-glycerol 3-phosphate + H+ + Tetradecanoate (n-C14:0) | periplasm | 3.1.1.4 | - | -
Lysophospholipase L1 (2-acylglycerophosphotidate, n-C14:0) (periplasm) | 1-tetradecanoyl-sn-glycerol 3-phosphate + H2O → Glycerol 3-phosphate + H+ + Tetradecanoate (n-C14:0) | periplasm | 3.1.1.5 | WP_072848701.1 | -
Phospholipase A2 (phosphatidate, n-C16:0) (periplasm) | H2O + 1,2-dihexadecanoyl-sn-glycerol 3-phosphate → 1-hexadecanoyl-sn-glycerol 3-phosphate + H+ + Hexadecanoate (n-C16:0) | periplasm | 3.1.1.4 | - | -
Lysophospholipase L1 (2-acylglycerophosphotidate, n-C16:0) (periplasm) | 1-hexadecanoyl-sn-glycerol 3-phosphate + H2O → Glycerol 3-phosphate + H+ + Hexadecanoate (n-C16:0) | periplasm | 3.1.1.5 | WP_072848701.1 | -
Phospholipase A2 (phosphatidate, n-C16:1) (periplasm) | H2O + 1,2-dihexadec-9-enoyl-sn-glycerol 3-phosphate → 1-hexadec-9-enoyl-sn-glycerol 3-phosphate + H+ + Hexadecenoate (n-C16:1) | periplasm | - | - | -
Lysophospholipase L1 (2-acylglycerophosphotidate, n-C16:1) (periplasm) | 1-hexadec-9-enoyl-sn-glycerol 3-phosphate + H2O → Glycerol 3-phosphate + H+ + Hexadecenoate (n-C16:1) | periplasm | - | WP_072848701.1 | -
Phospholipase A2 (phosphatidylglycerol, n-C12:0) (periplasm) | H2O + Phosphatidylglycerol (didodecanoyl, n-C12:0) → 1-Acyl-sn-glycero-3-phosphoglycerol (n-C12:0) + Dodecanoate (n-C12:0) + H+ | periplasm | - | - | -
Lysophospholipase L1 (2-acylglycerophosphoglycerol, n-C12:0) (periplasm) | 1-Acyl-sn-glycero-3-phosphoglycerol (n-C12:0) + H2O → Dodecanoate (n-C12:0) + Glycerophosphoglycerol + H+ | periplasm | - | WP_072848701.1 | -